Ubiquinone and other terpenoid-quinone biosynthesis in an organism or community that the file does not name
Subsystem of Model Exported from COBRA Toolbox (emilpaulitz/PCM), a genome-scale metabolic model of an organism or community that the file does not name. It holds 16 reactions and 7 genes.

reaction | equation | compartment | EC | gene rule | PMID
R07236: S-adenosyl-L-methionine:gamma-tocopherol 5-O-methyltransferase | S-Adenosylmethionine + gamma-Tocopherol => Adenosylhomocysteine + H+, proton + alpha-Tocopherol | chloroplast | 2.1.1.95 | LOC112288826 | -
R07501: S-adenosyl-L-methionine:2-methyl-6-phytyl-1,4-benzoquinol C3-methyltransferase | S-Adenosylmethionine + 2-Methyl-6-phytylquinol <=> Adenosylhomocysteine + H+, proton + 2,3-Dimethyl-5-phytylquinol | chloroplast | 2.1.1.295 | LOC112280584 or LOC112281506 or lcl_NC_037256.1_prot_XP_024373873.1_1046 | -
R04994: S-adenosyl-L-methionine:2-phytyl-1,4-naphthoquinol C-methyltransferase | S-Adenosylmethionine + Demethylphylloquinol <=> Adenosylhomocysteine + H+, proton + Phylloquinol | chloroplast | 2.1.1.329 | LOC112282043 | -
R01717: chorismate hydroxymutase | 2 H+, proton + Chorismate <=> Isochorismate | chloroplast | 5.4.4.2 | - | -
R08165: 2-succinyl-5-enolpyruvyl-6-hydroxy-3-cyclohexene-1-carboxylate synthase | alpha-Ketoglutarate, 2-Oxoglutarate + 2 H+, proton + Isochorismate => CO2, carbon dioxide + 2-Succinyl-5-enolpyruvyl-6-hydroxy-3-cyclohexene-1-carboxylate | chloroplast | 2.2.1.9 | - | -
R08166: 2-succinyl-6-hydroxy-2,4-cyclohexadiene-1-carboxylate synthase | 2-Succinyl-5-enolpyruvyl-6-hydroxy-3-cyclohexene-1-carboxylate => Pyruvate + H+, proton + (1R,6R)-6-Hydroxy-2-succinylcyclohexa-2,4-diene-1-carboxylate | chloroplast | 4.2.99.20 | - | -
R04030: O-succinylbenzoate:CoA ligase (AMP-forming) | Adenosine 5-triphosphate + CoA + 3 H+, proton + 2-Succinylbenzoate => Diphosphate, Pyrophosphate + Adenosine 5-monophosphate + 2-Succinylbenzoyl-CoA | chloroplast | 6.2.1.26 | - | -
R07263: 4-(2-carboxyphenyl)-4-oxobutanoyl-CoA dehydratase (cyclizing) | 2-Succinylbenzoyl-CoA => H2O, water + 1,4-Dihydroxy-2-naphthoyl-CoA | chloroplast | 4.1.3.36 | - | -
R11061: NADPH:demethylphylloquinone oxidoreductase | NADPH + H+, proton + 2-Phytyl-1,4-naphthoquinone <=> NADP+ + Demethylphylloquinol | chloroplast | 1.6.5.12 | - | -
R10710: S-adenosyl-L-methionine:6-geranylgeranyl-2-methylbenzene-1,4-diol C3-methyltransferase | S-Adenosylmethionine + 6-Geranylgeranyl-2-methylbenzene-1,4-diol <=> Adenosylhomocysteine + H+, proton + 6-Geranylgeranyl-2,3-dimethylbenzene-1,4-diol | chloroplast | 2.1.1.295 | LOC112280584 or LOC112281506 or lcl_NC_037256.1_prot_XP_024373873.1_1046 | -
R04031: (1R,6R)-6-hydroxy-2-succinylcyclohexa-2,4-diene-1-carboxylate hydrolyase (2-succinylbenzoate-forming) | (1R,6R)-6-Hydroxy-2-succinylcyclohexa-2,4-diene-1-carboxylate => H2O, water + 2-Succinylbenzoate | chloroplast | 4.2.1.113 | - | -
R07500: phytyl-diphosphate:homogentisate phytyltransferase (decarboxylating) | [PR010401] Phytyl_diphosphate + Homogentisate => CO2, carbon dioxide + Diphosphate, Pyrophosphate + 2-Methyl-6-phytylquinol | chloroplast | 2.5.1.115 | LOC112292815 | -
R07504: S-adenosyl-L-methionine:delta-tocopherol 5-O-methyltransferase | S-Adenosylmethionine + delta-Tocopherol => Adenosylhomocysteine + H+, proton + beta-Tocopherol | chloroplast | 2.1.1.95 | LOC112288826 | -
R12255: phytyl-diphosphate:2-carboxy-1,4-naphthoquinone phytyltransferase | [PR010401] Phytyl_diphosphate + 2-Carboxy-1,4-naphthoquinone => CO2, carbon dioxide + Diphosphate, Pyrophosphate + 2-Phytyl-1,4-naphthoquinone | chloroplast | 2.5.1.130 | - | -
R03337: (R)-3-(4-hydroxyphenyl)lactate:NAD+ 2-oxidoreductase | NAD+ + (R)-3-(4-Hydroxyphenyl)lactate => NADH + H+, proton + 3-(4-Hydroxyphenyl)pyruvate | chloroplast | 1.1.1.110, 1.1.1.237 | LOC112290627 | -
R03339: (R)-3-(4-hydroxyphenyl)lactate:NADP+ 2-oxidoreductase | NADP+ + (R)-3-(4-Hydroxyphenyl)lactate => NADPH + H+, proton + 3-(4-Hydroxyphenyl)pyruvate | chloroplast | 1.1.1.237 | LOC112290627 | -